# Glycerophospholipid metabolism - Methanococcus maripaludis C7
KEGG pathway mmz00564
Organism: Methanococcus maripaludis C7 (Prokaryotes > Archaea > Methanobacteriota > Methanococcus)
Derived from the reference map by orthology, which does not show that the pathway is active here.
Class: Metabolism > Lipid metabolism

Reactions:
  Glycerone phosphate => sn-Glycerol 1-phosphate. sn-Glycerol 1-phosphate + NAD+ <=> Glycerone phosphate + NADH + H+ (R05679, EC 1.1.1.261). Catalysed by glycerol-1-phosphate dehydrogenase [NAD(P)+]: MmarC7_1225.
  sn-Glycerol 1-phosphate => 3-(O-Geranylgeranyl)-sn-glycerol 1-phosphate. Geranylgeranyl diphosphate + sn-Glycerol 1-phosphate <=> Diphosphate + 3-(O-Geranylgeranyl)-sn-glycerol 1-phosphate (R04158, EC 2.5.1.41). Catalysed by phosphoglycerol geranylgeranyltransferase: MmarC7_1004.
  3-(O-Geranylgeranyl)-sn-glycerol 1-phosphate => 2,3-Bis-(O-geranylgeranyl)-sn-glycerol 1-phosphate. Geranylgeranyl diphosphate + 3-(O-Geranylgeranyl)-sn-glycerol 1-phosphate <=> Diphosphate + 2,3-Bis-(O-geranylgeranyl)-sn-glycerol 1-phosphate (R04520, EC 2.5.1.42). Catalysed by geranylgeranylglycerol-phosphate geranylgeranyltransferase: MmarC7_0950.
  2,3-Bis-(O-geranylgeranyl)-sn-glycerol 1-phosphate => CDP-2,3-bis-(O-geranylgeranyl)-sn-glycerol. CTP + 2,3-Bis-(O-geranylgeranyl)-sn-glycerol 1-phosphate <=> Diphosphate + CDP-2,3-bis-(O-geranylgeranyl)-sn-glycerol (R08966, EC 2.7.7.67). Catalysed by CDP-2,3-bis-(O-geranylgeranyl)-sn-glycerol synthase: MmarC7_0973.
  CDP-2,3-bis-(O-geranylgeranyl)-sn-glycerol => 2,3-Bis-(O-geranylgeranyl)-sn-glycero-1-phospho-L-serine. CDP-2,3-bis-(O-geranylgeranyl)-sn-glycerol + L-Serine <=> CMP + 2,3-Bis-(O-geranylgeranyl)-sn-glycero-1-phospho-L-serine (R10255, EC 2.7.8.38). Catalysed by archaetidylserine synthase: MmarC7_0419.
  2,3-Bis-(O-geranylgeranyl)-sn-glycerol 1-phosphate => 2,3-Bis-(O-phytanyl)-sn-glycerol 1-phosphate. 2,3-Bis-(O-phytanyl)-sn-glycerol 1-phosphate + 8 NAD+ <=> 2,3-Bis-(O-geranylgeranyl)-sn-glycerol 1-phosphate + 8 NADH + 8 H+ (R10325, EC 1.3.1.101). Catalysed by digeranylgeranylglycerophospholipid reductase: MmarC7_1386.
  2,3-Bis-(O-geranylgeranyl)-sn-glycerol 1-phosphate => 2,3-Bis-(O-phytanyl)-sn-glycerol 1-phosphate. 2,3-Bis-(O-phytanyl)-sn-glycerol 1-phosphate + 8 NADP+ <=> 2,3-Bis-(O-geranylgeranyl)-sn-glycerol 1-phosphate + 8 NADPH + 8 H+ (R10326, EC 1.3.1.101). Catalysed by digeranylgeranylglycerophospholipid reductase: MmarC7_1386.
  2,3-Bis-(O-geranylgeranyl)-sn-glycerol 1-phosphate => 2,3-Bis-(O-phytanyl)-sn-glycerol 1-phosphate. 2,3-Bis-(O-phytanyl)-sn-glycerol 1-phosphate + Acceptor <=> 2,3-Bis-(O-geranylgeranyl)-sn-glycerol 1-phosphate + Reduced acceptor (R10331, EC 1.3.7.11). Catalysed by digeranylgeranylglycerophospholipid reductase: MmarC7_1386.
  Glycerone phosphate => sn-Glycerol 1-phosphate. sn-Glycerol 1-phosphate + NADP+ <=> Glycerone phosphate + NADPH + H+ (R05680, EC 1.1.1.261). Catalysed by glycerol-1-phosphate dehydrogenase [NAD(P)+]: MmarC7_1225.
